CS_bin_14_pep (JianfengLiu1/Biohydrogen_GEMs_iMeta): Glyoxylate and dicarboxylate metabolism
Organism: an organism or community that the file does not name
3 reactions and 2 genes.
The model file names no subsystems; reactions are grouped by the subsystem or pathway that their identifiers have in BiGG, VMH, KEGG or MetaCyc, so a group may be only a fragment of its pathway.

1. 2-dehydro-3-deoxy-phosphogluconate aldolase (DDPGA), EC 4.1.3.16, 4.1.3.42
   4 Hydroxy 2 oxoglutarate <-> Glyoxylate + Pyruvate  (cytosol)
   Genes: CS_bin_14_GM001464
   Rhea 18169, 18170; KEGG R00470; MetaNetX MNXR97219

2. Serine-glyoxilate aminotransferase (SPT_syn), EC 2.6.1.45
   Glyoxylate + L-Serine <-> Glycine + Hydroxypyruvate  (cytosol)
   Rhea 19125, 19126; KEGG R00588; MetaNetX MNXR104361

3. (3R)-3-Hydroxybutanoyl-CoA hydro-lyase (HBCHLR), EC 4.2.1.55
   (R)-3-Hydroxybutyryl-CoA <-> Crotonoyl-CoA + H2O  (cytosol)
   Genes: CS_bin_14_GM000881
   MetaNetX MNXR94890

Genes: CS_bin_14_GM001464, CS_bin_14_GM000881